Cardiolipin Biosynthesis CL(20:4(5Z,8Z,11Z,14Z)/20:2(11Z,14Z)/18:2(9Z,12Z)/22:6(4Z,7Z,10Z,13Z,16Z,19Z)) (SMP0713218)

Organism: Rattus norvegicus
Category: Metabolite Pathway / Metabolic

Description
Cardiolipin (CL) is an important component of the inner mitochondrial membrane where it constitutes about 20% of the total lipid composition. It is essential for the optimal function of numerous enzymes that are involved in mitochondrial energy metabolism (Wikipedia). Cardiolipin biosynthesis occurs mainly in the mitochondria, but there also exists an alternative synthesis route for CDP-diacylglycerol that takes place in the endoplasmic reticulum. This second route may supplement this pathway. All membrane-localized enzymes are coloured dark green in the image. First, dihydroxyacetone phosphate (or glycerone phosphate) from glycolysis is used by the cytosolic enzyme glycerol-3-phosphate dehydrogenase [NAD(+)] to synthesize sn-glycerol 3-phosphate. Second, the mitochondrial outer membrane enzyme glycerol-3-phosphate acyltransferase esterifies an acyl-group to the sn-1 position of sn-glycerol 3-phosphate to form 1-acyl-sn-glycerol 3-phosphate (lysophosphatidic acid or LPA). Third, the enzyme 1-acyl-sn-glycerol-3-phosphate acyltransferase converts LPA into phosphatidic acid (PA or 1,2-diacyl-sn-glycerol 3-phosphate) by esterifying an acyl-group to the sn-2 position of the glycerol backbone. PA is then transferred to the inner mitochondrial membrane to continue cardiolipin synthesis. Fourth, magnesium-dependent phosphatidate cytidylyltransferase catalyzes the conversion of PA into CDP-diacylglycerol. Fifth, CDP-diacylglycerol--glycerol-3-phosphate 3-phosphatidyltransferase synthesizes phosphatidylglycerophosphate (PGP). Sixth, phosphatidylglycerophosphatase and protein-tyrosine phosphatase dephosphorylates PGP to form phosphatidylglycerol (PG). Last, cardiolipin synthase catalyzes the synthesis of cardiolipin by transferring a phosphatidyl group from a second CDP-diacylglycerol to PG. It requires a divalent metal cation cofactor.

References
PMID 15057822, PMID 22673903, PMID 15489334, PMID 15632090